One subsystem of KBase model GCF_000013885.1, a genome-scale metabolic model of Nitrobacter hamburgensis X14: 19 reactions and 17 genes.
The model file names no subsystems; reactions are grouped by the subsystem or pathway that their identifiers have in BiGG, VMH, KEGG or MetaCyc, so a group may be only a fragment of its pathway.

reaction | equation | compartment | EC | gene rule | PMID
ATP:shikimate 3-phosphotransferase | ATP + Shikimate <=> ADP + H+ + 3-phosphoshikimate | cytosol | 2.7.1.71 | NHAM_RS02535 | -
Phosphoenolpyruvate:3-phosphoshikimate 5-O-(1-carboxyvinyl)-transferase | Phosphoenolpyruvate + 3-phosphoshikimate <=> Phosphate + 5-O--1-Carboxyvinyl-3-phosphoshikimate | cytosol | 2.5.1.19 | NHAM_RS00825 | -
5-O-(1-Carboxyvinyl)-3-phosphoshikimate phosphate-lyase (chorismate-forming) | 5-O--1-Carboxyvinyl-3-phosphoshikimate => Phosphate + Chorismate | cytosol | 4.2.3.5 | NHAM_RS03985 | -
Chorismate pyruvate-lyase (amino-accepting) | L-Glutamine + Chorismate => Pyruvate + L-Glutamate + H+ + Anthranilate | cytosol | 4.1.3.27 | NHAM_RS16590 | -
N-(5-Phospho-D-ribosyl)anthranilate:pyrophosphate phosphoribosyl-transferase | Anthranilate + PRPP => PPi + H+ + N-5-phosphoribosyl-anthranilate | cytosol | 2.4.2.18 | NHAM_RS08865 | -
N-(5-Phospho-beta-D-ribosyl)anthranilate ketol-isomerase | N-5-phosphoribosyl-anthranilate <=> 1-(2-carboxyphenylamino)-1-deoxyribulose 5-phosphate | cytosol | 5.3.1.24 | NHAM_RS00315 | -
1-(2-Carboxyphenylamino)-1-deoxy-D-ribulose-5-phosphate carboxy-lyase(cyclizing) | H+ + 1-(2-carboxyphenylamino)-1-deoxyribulose 5-phosphate => H2O + CO2 + Indoleglycerol phosphate | cytosol | 4.1.1.48 | NHAM_RS08860 | -
(1S,2R)-1-C-(indol-3-yl)glycerol 3-phosphate D-glyceraldehyde-3-phosphate-lyase | Indoleglycerol phosphate <=> Glyceraldehyde3-phosphate + indol | cytosol | 4.1.2.8, 4.2.1.20 | NHAM_RS00310 and NHAM_RS00305 | -
L-serine hydro-lyase (adding indole; L-tryptophan-forming) | L-Serine + indol => H2O + L-Tryptophan | cytosol | 4.2.1.122, 4.2.1.20 | NHAM_RS00310 and NHAM_RS00305 | -
chorismate pyruvate-lyase (amino-accepting; anthranilate-forming) | NH3 + Chorismate => H2O + Pyruvate + H+ + Anthranilate | cytosol | 4.1.3.27 | NHAM_RS16590 | -
Chorismate pyruvatemutase | Chorismate => Prephenate | cytosol | 5.4.99.5 | - | -
Prephenate:NAD+ oxidoreductase(decarboxylating) | NAD + Prephenate => NADH + CO2 + p-hydroxyphenylpyruvate | cytosol | 1.3.1.12 | NHAM_RS03500 | -
Prephenate:NADP+ oxidoreductase(decarboxylating) | NADP + Prephenate => NADPH + CO2 + p-hydroxyphenylpyruvate | cytosol | 1.3.1.13 | NHAM_RS03500 | -
prephenate hydro-lyase (decarboxylating; phenylpyruvate-forming) | H+ + Prephenate => H2O + CO2 + Phenylpyruvate | cytosol | 4.2.1.51, 4.2.1.91 | NHAM_RS01905 | -
L-arogenate:2-oxoglutarate aminotransferase | Oxaloacetate + Pretyrosine <=> L-Aspartate + Prephenate | cytosol | 2.6.1.57, 2.6.1.78 | NHAM_RS03505 | -
Shikimate:NADP+ 3-oxidoreductase | NADP + Shikimate <=> NADPH + H+ + 3-Dehydroshikimate | cytosol | 1.1.1.25, 1.1.1.282 | NHAM_RS05660 | -
Phosphoenolpyruvate:D-erythrose-4-phosphate C-(1-carboxyvinyl)transferase (phosphate hydrolysing, 2-carboxy-2-oxoethyl-forming) | H2O + Phosphoenolpyruvate + D-Erythrose4-phosphate => Phosphate + DAHP | cytosol | 2.5.1.54, 4.1.2.15 | NHAM_RS07575 | -
2-Dehydro-3-deoxy-D-arabino-heptonate 7-phosphate phosphate-lyase (cyclyzing) | DAHP => Phosphate + 5-Dehydroquinate | cytosol | 4.2.3.4 | NHAM_RS05030 and NHAM_RS02540 | -
3-Dehydroquinate hydro-lyase | 5-Dehydroquinate => H2O + 3-Dehydroshikimate | cytosol | 4.2.1.10 | NHAM_RS11135 | -

Subsystem: Phenylalanine, tyrosine and tryptophan biosynthesis